SRR9222001.asm1 (Gibbons-Lab/2021_microbiome_course_data): Inorganic Ion Transport and Metabolism
Organism: an organism or community that the file does not name
58 reactions and 53 genes.
The model file names no subsystems; reactions are grouped by the subsystem or pathway that their identifiers have in BiGG, VMH, KEGG or MetaCyc, so a group may be only a fragment of its pathway.

1. Calcium / sodium antiporter (1:1) (CAt6pp)
   Calcium [cytosol] + Sodium [periplasm] <-> Calcium [periplasm] + Sodium [cytosol]
   Genes: k141_154_34
   Rhea 29255, 29256; MetaNetX MNXR96460

2. Copper (Cu+2) ABC transporter (periplasm) (CU2abcpp), EC 3.6.3.4
   ATP [cytosol] + Copper [cytosol] + H2O [cytosol] -> ADP [cytosol] + Copper [periplasm] + H+ [cytosol] + Phosphate [cytosol]
   Genes: k141_291_438 or k141_40_158
   Rhea 10376, 10377; MetaNetX MNXR96950

3. 23dhbsz3  Fe III import (DHBSZ3FEtonex)
   2-3-dihydroxybenzoylserine trimer-Fe-III [extracellular space] + H+ [periplasm] -> 2-3-dihydroxybenzoylserine trimer-Fe-III [periplasm] + H+ [cytosol]
   Genes: k141_277_152 or k141_277_201
   MetaNetX MNXR97373

4. 23dhbsz3 Fe III transport via ABC system periplasm (DHBSZ3FEabcpp)
   ATP [cytosol] + 2-3-dihydroxybenzoylserine trimer-Fe-III [periplasm] + H2O [cytosol] -> ADP [cytosol] + 2-3-dihydroxybenzoylserine trimer-Fe-III [cytosol] + H+ [cytosol] + Phosphate [cytosol]
   Genes: k141_82_34 and k141_82_35
   MetaNetX MNXR97371

5. Fe3dhbzs3 Fe III reduction and offloading (FEDHBZS3R1)
   FADH2 + 2 2-3-dihydroxybenzoylserine trimer-Fe-III -> 2 2-3-dihydroxybenzoylserine trimer + FAD + 2 Fe2+ + 4 H+  (cytosol)
   MetaNetX MNXR99539

6. 23DHBS polymer hydrolase (DHBZS3H)
   2-3-dihydroxybenzoylserine trimer + H2O -> 2-3-dihydroxybenzoylserine dimer + 2,3-dihydroxybenzoylserine + H+  (cytosol)
   MetaNetX MNXR97376

7. 23DHBS polymer hydrolase (DHBZS2H)
   2-3-dihydroxybenzoylserine dimer + H2O -> 2 2,3-dihydroxybenzoylserine + H+  (cytosol)
   MetaNetX MNXR97375

8. Iron (Fe+2) transport out via proton antiport (periplasm) (FE2t3pp)
   Fe2+ [cytosol] + H+ [periplasm] -> Fe2+ [periplasm] + H+ [cytosol]
   Genes: k141_291_219
   Rhea 29439, 29440; MetaNetX MNXR99506

9. Iron (II) transport via ABC system (periplasm) (FE2abcpp)
   ATP [cytosol] + Fe2+ [periplasm] + H2O [cytosol] -> ADP [cytosol] + Fe2+ [cytosol] + H+ [cytosol] + Phosphate [cytosol]
   Genes: k141_195_41 or k141_298_207
   MetaNetX MNXR99504

10. Ferroxidase (FEROc), EC 1.16.3.1
   4 Fe2+ + 4 H+ + O2 -> 4 Iron (Fe3+) + 2 H2O  (cytosol)
   Genes: k141_223_117 or k141_291_651
   Rhea 11148, 11149; KEGG R00078; MetaNetX MNXR99561

11. Iron (II) transport in via proton symport (periplasm) (FE2t2pp)
   Fe2+ [periplasm] + H+ [periplasm] -> Fe2+ [cytosol] + H+ [cytosol]
   Genes: k141_382_29
   Rhea 29579, 29580; MetaNetX MNXR99501

12. Ferroxidase (FEROpp), EC 1.16.3.1
   4 Fe2+ + 4 H+ + O2 -> 4 Iron (Fe3+) + 2 H2O  (periplasm)
   Rhea 11148, 11149; KEGG R00078; MetaNetX MNXR99561

13. Iron (III) transport via ABC system (periplasm to cytoplasm) (FE3abcpp), EC 3.6.3.30
   ATP [cytosol] + Iron (Fe3+) [periplasm] + H2O [cytosol] -> ADP [cytosol] + Iron (Fe3+) [cytosol] + H+ [cytosol] + Phosphate [cytosol]
   Genes: k141_382_12 or (k141_306_40 and k141_382_12)
   Rhea 12332, 12333; MetaNetX MNXR99525

14. Iron transport from ferric-dicitrate via ABC system (periplasm) (FE3DCITabcpp)
   ATP [cytosol] + Fe(III)dicitrate [periplasm] + H2O [cytosol] -> ADP [cytosol] + 2 Citrate [cytosol] + Iron (Fe3+) [cytosol] + H+ [cytosol] + Phosphate [cytosol]
   Genes: k141_82_35 or (k141_291_330 and k141_82_34) or (k141_82_34 and k141_82_35)
   MetaNetX MNXR99508

15. Fe-enterobactin transport via ABC system (periplasm) (FEENTERabcpp), EC 3.6.3.34
   ATP [cytosol] + Fe-enterobactin [periplasm] + H2O [cytosol] -> ADP [cytosol] + Fe-enterobactin [cytosol] + H+ [cytosol] + Phosphate [cytosol]
   Genes: (k141_82_34 and k141_82_35) or (k141_291_330 and k141_291_331 and k141_82_34)
   MetaNetX MNXR99546

16. Fe-enterobactin reduction via nadph (FEENTERR4)
   2 Fe-enterobactin + NADPH -> 2 Enterochelin + 2 Fe2+ + H+ + NADP+  (cytosol)

17. Enterochelin transport (secretion periplasm) (FEENTERtex)
   Enterochelin [periplasm] + H+ [periplasm] -> Enterochelin [extracellular space] + H+ [cytosol]
   MetaNetX MNXR99548

18. Mercury (Hg+2) ABC transporter (periplasm) (HG2abcpp)
   ATP [cytosol] + H2O [cytosol] + Mercury charged 2 [cytosol] -> ADP [cytosol] + H+ [cytosol] + Mercury charged 2 [periplasm] + Phosphate [cytosol]
   Genes: k141_40_158
   MetaNetX MNXR100623

19. Mercury (Hg+2) transport out via proton antiport (periplasm) (HG2t3pp)
   H+ [periplasm] + Mercury charged 2 [cytosol] -> H+ [cytosol] + Mercury charged 2 [periplasm]
   Genes: k141_291_219
   MetaNetX MNXR100624

20. Magnesium (+2) transport in via diffusion (MG2tpp)
   Magnesium [periplasm] -> Magnesium [cytosol]
   Genes: k141_139_4
   Rhea 29827, 29828; MetaNetX MNXR101507

21. Magnesium (Mg+2) ABC transporter (ubtake, periplasm) (MG2uabcpp), EC 3.6.3.2
   ATP [cytosol] + H2O [cytosol] + Magnesium [periplasm] -> ADP [cytosol] + H+ [cytosol] + Magnesium [cytosol] + Phosphate [cytosol]
   Genes: k141_306_200 or (k141_139_4 and k141_82_202)
   Rhea 10260, 10261; MetaNetX MNXR101505

22. Sodium proton antiporter (H:NA is 2) (periplasm) (NAt3_2pp)
   2 H+ [periplasm] + Sodium [cytosol] -> 2 H+ [cytosol] + Sodium [periplasm]
   Genes: k141_291_423
   Rhea 29251, 29252; MetaNetX MNXR101915

23. Sodium transport out via proton antiport (cytoplasm to periplasm) (NAt3pp)
   H+ [periplasm] + Sodium [cytosol] -> H+ [cytosol] + Sodium [periplasm]
   Genes: k141_163_95 or k141_165_79 or k141_196_92 or k141_231_83
   Rhea 29419, 29420; MetaNetX MNXR101803

24. Ammonia reversible transport (periplasm) (NH4tpp)
   Ammonium [periplasm] <-> Ammonium [cytosol]
   Genes: none (spontaneous)
   Rhea 28747, 28748; MetaNetX MNXR101950

25. O2 transport via diffusion (periplasm) (O2tpp)
   O2 [periplasm] <-> O2 [cytosol]
   Genes: none (spontaneous)
   MetaNetX MNXR102090

26. Phosphate export via facillated diffusion (periplasm) (PItpp)
   Phosphate [cytosol] -> Phosphate [periplasm]
   Genes: k141_298_213

27. Phosphate transport via ABC system (uptake, periplasm) (PIuabcpp), EC 3.6.3.27
   ATP [cytosol] + H2O [cytosol] + Phosphate [periplasm] -> ADP [cytosol] + H+ [cytosol] + 2 Phosphate [cytosol]
   Genes: k141_306_21 and k141_306_22 and k141_306_23
   Rhea 24440, 24441; MetaNetX MNXR102870

28. Salmochelin S4 Fe III transport via ABC system periplasm (SALCHS4FEabcpp)
   ATP [cytosol] + H2O [cytosol] + Salmochelin-S4-Fe-III [periplasm] -> ADP [cytosol] + H+ [cytosol] + Phosphate [cytosol] + Salmochelin-S4-Fe-III [cytosol]
   Genes: (k141_82_34 and k141_82_35) or (k141_291_330 and k141_291_331 and k141_82_34)
   MetaNetX MNXR104256

29. Salmochelin S4 Fe III reduction Fe III unloading (SALCHS4FER1)
   FADH2 + 2 Salmochelin-S4-Fe-III -> FAD + 2 Fe2+ + 4 H+ + 2 Salmochelin-S4  (cytosol)
   MetaNetX MNXR104253

30. Salmochelin S4 transport secretion periplasm (SALCHS4tex)
   H+ [periplasm] + Salmochelin-S4 [periplasm] -> H+ [cytosol] + Salmochelin-S4 [extracellular space]
   MetaNetX MNXR104261

31. Selenite transport via diffusion, cytosol (SELTt)
   Selenite [extracellular space] <-> Selenite [cytosol]
   Rhea 34891, 34892; MetaNetX MNXR104325

32. Selenatenate transport via ABC system (periplasm) (SELabcpp)
   ATP [cytosol] + H2O [cytosol] + Selenate [periplasm] -> ADP [cytosol] + H+ [cytosol] + Phosphate [cytosol] + Selenate [cytosol]
   Genes: k141_277_14 or k141_306_40 or (k141_231_27 and k141_277_14)

33. SELt
   Selenate [extracellular space] <-> Selenate [cytosol]

34. Selenate transport via proton symport (periplasm) (SELtpp)
   2 H+ [periplasm] + Selenate [periplasm] -> 2 H+ [cytosol] + Selenate [cytosol]
   Genes: k141_277_14
   MetaNetX MNXR104328

35. Selenite ABC transporter (periplasm) (SLNTabcpp)
   ATP [cytosol] + H2O [cytosol] + Selenite [periplasm] -> ADP [cytosol] + H+ [cytosol] + Phosphate [cytosol] + Selenite [cytosol]
   Genes: k141_277_14

36. Selenite transport via proton symport (periplasm) (SLNTtpp)
   H+ [periplasm] + Selenite [periplasm] -> H+ [cytosol] + Selenite [cytosol]
   Genes: k141_277_14
   MetaNetX MNXR104445

37. Sulfate transport in via proton symport (periplasm to cytoplasm) (SO4t2pp)
   H+ [periplasm] + Sulfate [periplasm] -> H+ [cytosol] + Sulfate [cytosol]
   Genes: k141_298_86 or k141_82_204
   Rhea 28574, 28575; MetaNetX MNXR104466

38. Sulfate transport via ABC system (periplasm) (SULabcpp), EC 3.6.3.25
   ATP [cytosol] + H2O [cytosol] + Sulfate [periplasm] -> ADP [cytosol] + H+ [cytosol] + Phosphate [cytosol] + Sulfate [cytosol]
   Genes: k141_231_90 or k141_277_14 or k141_82_207 or (k141_231_27 and k141_277_14) or (k141_231_28 and k141_306_23)
   Rhea 10192, 10193; MetaNetX MNXR104655

39. Thiosulfate transport via ABC system (periplasm) (TSULabcpp), EC 3.6.3.25
   ATP [cytosol] + H2O [cytosol] + Thiosulfate [periplasm] -> ADP [cytosol] + H+ [cytosol] + Phosphate [cytosol] + Thiosulfate [cytosol]
   Genes: k141_231_90 or k141_277_14 or k141_82_207 or (k141_231_27 and k141_277_14)
   Rhea 29871, 29872; MetaNetX MNXR104964

40. Cadmium (Cd+2) ABC transporter (periplasm) (CD2abcpp), EC 3.6.3.3, 3.6.3.46
   ATP [cytosol] + Cadmium [cytosol] + H2O [cytosol] -> ADP [cytosol] + Cadmium [periplasm] + H+ [cytosol] + Phosphate [cytosol]
   Genes: k141_40_158
   Rhea 12132, 12133; MetaNetX MNXR96495

41. Cadmium (+2) transport in via permease (no H+) (CD2tpp)
   Cadmium [periplasm] -> Cadmium [cytosol]
   Rhea 28707, 28708; MetaNetX MNXR96499

42. Cadmium (Cd+2) transport out via proton antiport (periplasm) (CD2t3pp)
   Cadmium [cytosol] + H+ [periplasm] -> Cadmium [periplasm] + H+ [cytosol]
   Genes: k141_291_219
   Rhea 28739, 28740; MetaNetX MNXR96497

43. Chloride transport out via proton antiport (2:1) (periplasm) (CLt3_2pp)
   2 Chloride [cytosol] + H+ [periplasm] -> 2 Chloride [periplasm] + H+ [cytosol]
   Genes: k141_214_47 or k141_214_88
   Rhea 29567, 29568; MetaNetX MNXR96796

44. Chloride ion transport in via diffusion (periplasm) (CLtipp)
   Chloride [periplasm] -> Chloride [cytosol]
   Genes: k141_214_47

45. Cobalt (Co+2) ABC transporter (periplasm) (COBALT2abcpp)
   ATP [cytosol] + Co2+ [cytosol] + H2O [cytosol] -> ADP [cytosol] + Co2+ [periplasm] + H+ [cytosol] + Phosphate [cytosol]
   Genes: k141_40_158 or (k141_195_110 and k141_195_26)
   Rhea 32779, 32780; MetaNetX MNXR96819

46. Cobalt II transport via ABC system periplasm I (Cobalt2abcppI)
   ATP [cytosol] + Co2+ [periplasm] + H2O [cytosol] -> ADP [cytosol] + Co2+ [cytosol] + H+ [cytosol] + Phosphate [cytosol]
   Genes: k141_291_248 or (k141_195_110 and k141_195_26)
   Rhea 32779, 32780; MetaNetX MNXR96862

47. Cobalt (Co+2) transport out via proton antiport (periplasm) (COBALT2t3pp)
   Co2+ [cytosol] + H+ [periplasm] -> Co2+ [periplasm] + H+ [cytosol]
   Genes: k141_291_219
   MetaNetX MNXR96820

48. Potassium ABC transporter (periplasm) (Kabcpp), EC 3.6.3.10, 3.6.3.12
   ATP [cytosol] + H2O [cytosol] + Potassium [periplasm] -> ADP [cytosol] + H+ [cytosol] + Potassium [cytosol] + Phosphate [cytosol]
   Genes: (k141_196_100 and k141_196_99) or (k141_196_100 and k141_196_101 and k141_196_99) or (k141_196_100 and k141_196_101 and k141_196_103 and k141_196_99)
   Rhea 16777, 16778; MetaNetX MNXR100657

49. Potassium transport out via proton antiport (periplasm) (Kt3pp)
   H+ [periplasm] + Potassium [cytosol] -> H+ [cytosol] + Potassium [periplasm]
   Genes: k141_222_24 or k141_277_250 or k141_277_280
   Rhea 29467, 29468; MetaNetX MNXR100939

50. Potassium transport in via proton symport (periplasm) (Kt2pp)
   H+ [periplasm] + Potassium [periplasm] -> H+ [cytosol] + Potassium [cytosol]
   Genes: k141_163_31 or k141_291_504
   Rhea 28490, 28491; MetaNetX MNXR100951

51. Manganese (Mn+2) transport out via proton antiport (periplasm) (MN2t3pp)
   H+ [periplasm] + Manganese [cytosol] -> H+ [cytosol] + Manganese [periplasm]
   Genes: k141_291_219
   MetaNetX MNXR101669

52. Manganese Mn2 transport via ABC system periplasm (MNabc_1), EC 3.6.3.35
   ATP [cytosol] + H2O [cytosol] + Manganese [periplasm] -> ADP [cytosol] + H+ [cytosol] + Manganese [cytosol] + Phosphate [cytosol]
   Genes: k141_298_135 or k141_298_207 or (k141_298_135 and k141_298_207)
   Rhea 17365, 17366; MetaNetX MNXR101680

53. Nickle (Ni+2) ABC transporter (periplasm) (NI2abcpp), EC 3.6.3.24
   ATP [cytosol] + H2O [cytosol] + Nickel [cytosol] -> ADP [cytosol] + H+ [cytosol] + Nickel [periplasm] + Phosphate [cytosol]
   Genes: k141_40_158
   Rhea 15557, 15558; MetaNetX MNXR101955

54. Nickel transport via ABC system (uptake, periplasm) (NI2uabcpp), EC 3.6.3.24
   ATP [cytosol] + H2O [cytosol] + Nickel [periplasm] -> ADP [cytosol] + H+ [cytosol] + Nickel [cytosol] + Phosphate [cytosol]
   Genes: k141_238_34 or k141_387_73 or (k141_195_110 and k141_195_26)
   Rhea 15557, 15558; MetaNetX MNXR101959

55. Nickle (Ni+2) transport out via proton antiport (periplasm) (NI2t3pp)
   H+ [periplasm] + Nickel [cytosol] -> H+ [cytosol] + Nickel [periplasm]
   Genes: k141_291_219
   MetaNetX MNXR101956

56. Zinc (Zn+2) ABC transporter, efflux (periplasm) (ZN2abcpp), EC 3.6.3.5
   ATP [cytosol] + H2O [cytosol] + Zinc [cytosol] -> ADP [cytosol] + H+ [cytosol] + Phosphate [cytosol] + Zinc [periplasm]
   Genes: k141_40_158
   Rhea 20621, 20622; MetaNetX MNXR105277

57. Zinc (Zn+2) transport via ABC system (periplasm) (ZNabcpp), EC 3.6.3.5
   ATP [cytosol] + H2O [cytosol] + Zinc [periplasm] -> ADP [cytosol] + H+ [cytosol] + Phosphate [cytosol] + Zinc [cytosol]
   Genes: k141_298_135 or (k141_298_135 and k141_298_207)
   Rhea 29795, 29796; MetaNetX MNXR105281

58. Zinc (Zn+2) transport out via proton antiport (periplasm) (ZN2t3pp)
   H+ [periplasm] + Zinc [cytosol] -> H+ [cytosol] + Zinc [periplasm]
   Genes: k141_291_219
   Rhea 28839, 28840; MetaNetX MNXR105278